One subsystem of AGORA2 Lachnobacterium bovis C6A12, a genome-scale metabolic model of Lachnobacterium bovis C6A12, version 2.01: 6 reactions and 2 genes.
Reactions are grouped by the subsystem they have in other AGORA2 strains.

reaction | equation | compartment | EC | gene rule | PMID
acyl-CoA dehydrogenase (butanoyl-CoA) | crotonoyl-CoA(4-) + H+ + NADH => Butanoyl-CoA + NAD+ | cytoplasm | - | T535_RS0107620 | -
Butyryl-CoA:acetate CoA-transferase | Acetate + Butanoyl-CoA => Acetyl-CoA + Butyrate | cytoplasm | 2.8.3.8 | - | -
Conversion of crotonoyl-CoA to butyryl-CoA by Bcd-Etf complex | crotonoyl-CoA(4-) + Oxidized ferredoxin + 2 H+ + 2 NADH <=> Butanoyl-CoA + Reduced ferredoxin + 2 NAD+ | cytoplasm | - | - | -
Ferredoxin:NAD oxidoreductase, generating a proton motive force | Reduced ferredoxin [cytoplasm] + NAD+ [cytoplasm] <=> Oxidized ferredoxin [cytoplasm] + H+ [extracellular] + NADH [cytoplasm] | several | 1.18.1.3 | - | -
acetoacetyl-CoA reductase reversible | Acetoacetyl-CoA + H+ + NADPH => (S)-3-hydroxybutanoyl-CoA(4-) + NADP+ | cytoplasm | - | T535_RS0107625 | -
(S)-3-Hydroxybutanoyl-coa[c] 3-epimerase | (S)-3-hydroxybutanoyl-CoA(4-) <=> (R)-3-hydroxybutanoyl-CoA(4-) | cytoplasm | 5.1.2.3 | - | -

Subsystem: Butanoate metabolism